Shewanella_baltica_S5_bc05_testmultiplegenomes (TheMEMOLab/SalmonMicrobialGenomeAtlas_SMGA): Histidine metabolism
Organism: Shewanella baltica
15 reactions and 14 genes.

1. ATP phosphoribosyltransferase (ATPPRT), EC 2.4.2.17
   ATP + 5-Phospho-alpha-D-ribose 1-diphosphate -> Diphosphate + 1-(5-Phosphoribosyl)-ATP  (cytosol)
   Genes: Shewanella_baltica_S5_bc05__testmultiplegenomes.RAST.CDS.2505

2. phosphoribosyl-ATP pyrophosphatase (PRATPP), EC 3.6.1.31
   H2O + 1-(5-Phosphoribosyl)-ATP -> H+ + Diphosphate + 1-(5-Phosphoribosyl)-AMP  (cytosol)
   Genes: Shewanella_baltica_S5_bc05__testmultiplegenomes.RAST.CDS.2512

3. phosphoribosyl-AMP cyclohydrolase (PRAMPC), EC 3.5.4.19
   H2O + 1-(5-Phosphoribosyl)-AMP -> 1-(5-Phosphoribosyl)-5-[(5-phosphoribosylamino)methylideneamino]imidazole-4-carboxamide  (cytosol)
   Genes: Shewanella_baltica_S5_bc05__testmultiplegenomes.RAST.CDS.2512

4. 1-(5-phosphoribosyl)-5-[(5-phosphoribosylamino)methylideneamino)imidazole-4-carboxamide isomerase (PRMICI), EC 5.3.1.16
   1-(5-Phosphoribosyl)-5-[(5-phosphoribosylamino)methylideneamino]imidazole-4-carboxamide <-> 5-[(5-phospho-1-deoxyribulos-1-ylamino)methylideneamino]-1-(5-phosphoribosyl)imidazole-4-carboxamide  (cytosol)
   Genes: Shewanella_baltica_S5_bc05__testmultiplegenomes.RAST.CDS.2510

5. Imidazole-glycerol-3-phosphate synthase (IG3PS), EC 2.4.2.-, 4.1.3.-, 4.3.2.
   L-glutamine + 5-[(5-phospho-1-deoxyribulos-1-ylamino)methylideneamino]-1-(5-phosphoribosyl)imidazole-4-carboxamide -> 5-Amino-1-(5-Phospho-D-ribosyl)imidazole-4-carboxamide + D-erythro-1-(Imidazol-4-yl)glycerol 3-phosphate + L-glutamate + H+  (cytosol)
   Genes: Shewanella_baltica_S5_bc05__testmultiplegenomes.RAST.CDS.2509 or Shewanella_baltica_S5_bc05__testmultiplegenomes.RAST.CDS.2511

6. imidazoleglycerol-phosphate dehydratase (IGPDH), EC 4.2.1.19
   D-erythro-1-(Imidazol-4-yl)glycerol 3-phosphate -> H2O + 3-(Imidazol-4-yl)-2-oxopropyl phosphate  (cytosol)
   Genes: Shewanella_baltica_S5_bc05__testmultiplegenomes.RAST.CDS.2508

7. Histidinol-phosphate aminotransferase (EC 2.6.1.9) (HSTPTr)
   2-Oxoglutarate + L-Histidinol phosphate <-> L-glutamate + 3-(Imidazol-4-yl)-2-oxopropyl phosphate  (cytosol)
   Genes: Shewanella_baltica_S5_bc05__testmultiplegenomes.RAST.CDS.2507

8. histidinol-phosphatase (HISTP), EC 3.1.3.15
   H2O + L-Histidinol phosphate -> L-Histidinol + phosphate  (cytosol)
   Genes: Shewanella_baltica_S5_bc05__testmultiplegenomes.RAST.CDS.2508

9. L-histidinol:NAD+ oxidoreductase (HISTDOX)
   L-Histidinol + NAD+ <-> H+ + L-Histidinal + NADH  (cytosol)
   Genes: Shewanella_baltica_S5_bc05__testmultiplegenomes.RAST.CDS.2506

10. L-histidinal:NAD+ oxidoreductase (HISTLOX)
   H2O + L-Histidinal + NAD+ -> 2 H+ + L-histidine + NADH  (cytosol)
   Genes: Shewanella_baltica_S5_bc05__testmultiplegenomes.RAST.CDS.2506

11. Histidase (HISD)
   L-histidine -> Ammonium + Urocanate  (cytosol)
   Genes: Shewanella_baltica_S5_bc05__testmultiplegenomes.RAST.CDS.103

12. Urocanase (URCN), EC 4.2.1.49
   H2O + Urocanate -> 4-Imidazolone-5-propanoate  (cytosol)
   Genes: Shewanella_baltica_S5_bc05__testmultiplegenomes.RAST.CDS.102

13. Imidazolonepropionase (IZPN), EC 3.5.2, 3.5.2.7
   4-Imidazolone-5-propanoate + H2O -> N-Formimidoyl-L-glutamate + H+  (cytosol)
   Genes: Shewanella_baltica_S5_bc05__testmultiplegenomes.RAST.CDS.100

14. formimidoylglutamase (FGLU), EC 3.5.3.8
   N-Formimidoyl-L-glutamate + H2O + H+ -> Formamide + L-glutamate  (cytosol)
   Genes: Shewanella_baltica_S5_bc05__testmultiplegenomes.RAST.CDS.4189

15. Imidazole Acetaldeyde Dehydrogenase (IMACTD), EC 1.2.1.3
   H2O + imidazole-4-acetaldehyde + NAD+ -> 2 H+ + imidazol-4-ylacetate + NADH  (cytosol)
   Genes: Shewanella_baltica_S5_bc05__testmultiplegenomes.RAST.CDS.3492 or Shewanella_baltica_S5_bc05__testmultiplegenomes.RAST.CDS.4407